Metabolic pathways - Chryseobacterium rhizoplanae (part 1 of 7)
KEGG pathway crhi01100
Organism: Chryseobacterium rhizoplanae (Prokaryotes > Bacteria > Bacteroidota > Chryseobacterium)
The steps and any description are KEGG's general ones. This genome's genes are matched to them by orthology.
Class: Pathway map

[Fatty acid biosynthesis, elongation (module M00083, complete in this genome)]
(1) Acetyl-[acyl-carrier protein] + Malonyl-[acyl-carrier protein] <=> Acetoacetyl-[acp]. Acetyl-[acyl-carrier protein] + Malonyl-[acyl-carrier protein] <=> Acetoacetyl-[acp] + CO2 + Acyl-carrier protein (R04355, EC 2.3.1.179, 2.3.1.41). Catalysed by 3-oxoacyl-[acyl-carrier-protein] synthase I: KB553_13765; 3-oxoacyl-[acyl-carrier-protein] synthase II: fabF (KB553_12665), KB553_13705, fabF (KB553_16985).
(2) Acetoacetyl-[acp] <=> (3R)-3-Hydroxybutanoyl-[acyl-carrier protein]. (3R)-3-Hydroxybutanoyl-[acyl-carrier protein] + NADP+ <=> Acetoacetyl-[acp] + NADPH + H+ (R04533, EC 1.1.1.100). Catalysed by 3-oxoacyl-[acyl-carrier protein] reductase: KB553_01145, fabG (KB553_13770), fabG (KB553_15370).
(3) (3R)-3-Hydroxybutanoyl-[acyl-carrier protein] <=> But-2-enoyl-[acyl-carrier protein]. (3R)-3-Hydroxybutanoyl-[acyl-carrier protein] <=> But-2-enoyl-[acyl-carrier protein] + H2O (R04428, EC 4.2.1.59). Catalysed by 3-hydroxyacyl-[acyl-carrier-protein] dehydratase: KB553_13730; UDP-3-O-[3-hydroxymyristoyl] N-acetylglucosamine deacetylase / 3-hydroxyacyl-[acyl-carrier-protein] dehydratase: KB553_10285.
(4) But-2-enoyl-[acyl-carrier protein] <=> Butyryl-[acp]. Butyryl-[acp] + NAD+ <=> But-2-enoyl-[acyl-carrier protein] + NADH + H+ (R04429, EC 1.3.1.9). Catalysed by enoyl-[acyl-carrier protein] reductase I: KB553_02160; enoyl-[acyl-carrier protein] reductase II: KB553_21835. Alternatively: Butyryl-[acp] + NADP+ <=> But-2-enoyl-[acyl-carrier protein] + NADPH + H+ (R04430, EC 1.3.1.10). Catalysed by enoyl-[acyl-carrier protein] reductase I: KB553_02160.
(5) Butyryl-[acp] + Malonyl-[acyl-carrier protein] <=> 3-Oxohexanoyl-[acp]. Butyryl-[acp] + Malonyl-[acyl-carrier protein] <=> 3-Oxohexanoyl-[acp] + CO2 + Acyl-carrier protein (R04952, EC 2.3.1.179, 2.3.1.41). Catalysed by 3-oxoacyl-[acyl-carrier-protein] synthase I: KB553_13765; 3-oxoacyl-[acyl-carrier-protein] synthase II: fabF, KB553_13705.
(6) 3-Oxohexanoyl-[acp] <=> (3R)-3-Hydroxyhexanoyl-[acyl-carrier protein]. (3R)-3-Hydroxyhexanoyl-[acyl-carrier protein] + NADP+ <=> 3-Oxohexanoyl-[acp] + NADPH + H+ (R04953, EC 1.1.1.100). Catalysed by 3-oxoacyl-[acyl-carrier protein] reductase: KB553_01145, fabG.
(7) (3R)-3-Hydroxyhexanoyl-[acyl-carrier protein] <=> trans-Hex-2-enoyl-[acp]. (3R)-3-Hydroxyhexanoyl-[acyl-carrier protein] <=> trans-Hex-2-enoyl-[acp] + H2O (R04954, EC 4.2.1.59). Catalysed by 3-hydroxyacyl-[acyl-carrier-protein] dehydratase: KB553_13730; UDP-3-O-[3-hydroxymyristoyl] N-acetylglucosamine deacetylase / 3-hydroxyacyl-[acyl-carrier-protein] dehydratase: KB553_10285.
(8) trans-Hex-2-enoyl-[acp] <=> Hexanoyl-[acp]. Hexanoyl-[acp] + NAD+ <=> trans-Hex-2-enoyl-[acp] + NADH + H+ (R04955, EC 1.3.1.9). Catalysed by enoyl-[acyl-carrier protein] reductase I: KB553_02160; enoyl-[acyl-carrier protein] reductase II: KB553_21835. Alternatively: Hexanoyl-[acp] + NADP+ <=> trans-Hex-2-enoyl-[acp] + NADPH + H+ (R04956, EC 1.3.1.10). Catalysed by enoyl-[acyl-carrier protein] reductase I: KB553_02160.
(9) Hexanoyl-[acp] + Malonyl-[acyl-carrier protein] <=> 3-Oxooctanoyl-[acp]. Hexanoyl-[acp] + Malonyl-[acyl-carrier protein] <=> 3-Oxooctanoyl-[acp] + CO2 + Acyl-carrier protein (R04957, EC 2.3.1.179, 2.3.1.41). Catalysed by 3-oxoacyl-[acyl-carrier-protein] synthase I: KB553_13765; 3-oxoacyl-[acyl-carrier-protein] synthase II: fabF, KB553_13705.
(10) 3-Oxooctanoyl-[acp] <=> (3R)-3-Hydroxyoctanoyl-[acyl-carrier protein]. (3R)-3-Hydroxyoctanoyl-[acyl-carrier protein] + NADP+ <=> 3-Oxooctanoyl-[acp] + NADPH + H+ (R04536, EC 1.1.1.100). Catalysed by 3-oxoacyl-[acyl-carrier protein] reductase: KB553_01145, fabG.
(11) (3R)-3-Hydroxyoctanoyl-[acyl-carrier protein] <=> trans-Oct-2-enoyl-[acp]. (3R)-3-Hydroxyoctanoyl-[acyl-carrier protein] <=> trans-Oct-2-enoyl-[acp] + H2O (R04537, EC 4.2.1.59). Catalysed by 3-hydroxyacyl-[acyl-carrier-protein] dehydratase: KB553_13730; UDP-3-O-[3-hydroxymyristoyl] N-acetylglucosamine deacetylase / 3-hydroxyacyl-[acyl-carrier-protein] dehydratase: KB553_10285.
(12) trans-Oct-2-enoyl-[acp] <=> Octanoyl-[acp]. Octanoyl-[acp] + NAD+ <=> trans-Oct-2-enoyl-[acp] + NADH + H+ (R04958, EC 1.3.1.9). Catalysed by enoyl-[acyl-carrier protein] reductase I: KB553_02160; enoyl-[acyl-carrier protein] reductase II: KB553_21835. Alternatively: Octanoyl-[acp] + NADP+ <=> trans-Oct-2-enoyl-[acp] + NADPH + H+ (R04959, EC 1.3.1.10). Catalysed by enoyl-[acyl-carrier protein] reductase I: KB553_02160.
(13) Octanoyl-[acp] + Malonyl-[acyl-carrier protein] <=> 3-Oxodecanoyl-[acp]. Octanoyl-[acp] + Malonyl-[acyl-carrier protein] <=> 3-Oxodecanoyl-[acp] + CO2 + Acyl-carrier protein (R04960, EC 2.3.1.179, 2.3.1.41). Catalysed by 3-oxoacyl-[acyl-carrier-protein] synthase I: KB553_13765; 3-oxoacyl-[acyl-carrier-protein] synthase II: fabF, KB553_13705.
(14) 3-Oxodecanoyl-[acp] <=> (3R)-3-Hydroxydecanoyl-[acyl-carrier protein]. (3R)-3-Hydroxydecanoyl-[acyl-carrier protein] + NADP+ <=> 3-Oxodecanoyl-[acp] + NADPH (R04534, EC 1.1.1.100). Catalysed by 3-oxoacyl-[acyl-carrier protein] reductase: KB553_01145, fabG.
(15) (3R)-3-Hydroxydecanoyl-[acyl-carrier protein] <=> trans-Dec-2-enoyl-[acp]. (3R)-3-Hydroxydecanoyl-[acyl-carrier protein] <=> trans-Dec-2-enoyl-[acp] + H2O (R04535, EC 4.2.1.59). Catalysed by 3-hydroxyacyl-[acyl-carrier-protein] dehydratase: KB553_13730; UDP-3-O-[3-hydroxymyristoyl] N-acetylglucosamine deacetylase / 3-hydroxyacyl-[acyl-carrier-protein] dehydratase: KB553_10285.
(16) trans-Dec-2-enoyl-[acp] <=> Decanoyl-[acp]. Decanoyl-[acp] + NAD+ <=> trans-Dec-2-enoyl-[acp] + NADH + H+ (R04961, EC 1.3.1.9). Catalysed by enoyl-[acyl-carrier protein] reductase I: KB553_02160; enoyl-[acyl-carrier protein] reductase II: KB553_21835. Alternatively: Decanoyl-[acp] + NADP+ <=> trans-Dec-2-enoyl-[acp] + NADPH + H+ (R04962, EC 1.3.1.10). Catalysed by enoyl-[acyl-carrier protein] reductase I: KB553_02160.
(17) Decanoyl-[acp] + Malonyl-[acyl-carrier protein] <=> 3-Oxododecanoyl-[acp]. Decanoyl-[acp] + Malonyl-[acyl-carrier protein] <=> 3-Oxododecanoyl-[acp] + CO2 + Acyl-carrier protein (R04963, EC 2.3.1.179, 2.3.1.41). Catalysed by 3-oxoacyl-[acyl-carrier-protein] synthase I: KB553_13765; 3-oxoacyl-[acyl-carrier-protein] synthase II: fabF, KB553_13705.
(18) 3-Oxododecanoyl-[acp] <=> (3R)-3-Hydroxydodecanoyl-[acyl-carrier protein]. (3R)-3-Hydroxydodecanoyl-[acyl-carrier protein] + NADP+ <=> 3-Oxododecanoyl-[acp] + NADPH + H+ (R04964, EC 1.1.1.100). Catalysed by 3-oxoacyl-[acyl-carrier protein] reductase: KB553_01145, fabG.
(19) (3R)-3-Hydroxydodecanoyl-[acyl-carrier protein] <=> trans-Dodec-2-enoyl-[acp]. (3R)-3-Hydroxydodecanoyl-[acyl-carrier protein] <=> trans-Dodec-2-enoyl-[acp] + H2O (R04965, EC 4.2.1.59). Catalysed by 3-hydroxyacyl-[acyl-carrier-protein] dehydratase: KB553_13730; UDP-3-O-[3-hydroxymyristoyl] N-acetylglucosamine deacetylase / 3-hydroxyacyl-[acyl-carrier-protein] dehydratase: KB553_10285.
(20) trans-Dodec-2-enoyl-[acp] <=> Dodecanoyl-[acyl-carrier protein]. Dodecanoyl-[acyl-carrier protein] + NAD+ <=> trans-Dodec-2-enoyl-[acp] + NADH + H+ (R04724, EC 1.3.1.9). Catalysed by enoyl-[acyl-carrier protein] reductase I: KB553_02160; enoyl-[acyl-carrier protein] reductase II: KB553_21835. Alternatively: Dodecanoyl-[acyl-carrier protein] + NADP+ <=> trans-Dodec-2-enoyl-[acp] + NADPH + H+ (R04725, EC 1.3.1.10). Catalysed by enoyl-[acyl-carrier protein] reductase I: KB553_02160.
(21) Dodecanoyl-[acyl-carrier protein] + Malonyl-[acyl-carrier protein] <=> 3-Oxotetradecanoyl-[acp]. Dodecanoyl-[acyl-carrier protein] + Malonyl-[acyl-carrier protein] <=> 3-Oxotetradecanoyl-[acp] + CO2 + Acyl-carrier protein (R04726, EC 2.3.1.179, 2.3.1.41). Catalysed by 3-oxoacyl-[acyl-carrier-protein] synthase I: KB553_13765; 3-oxoacyl-[acyl-carrier-protein] synthase II: fabF, KB553_13705.
(22) 3-Oxotetradecanoyl-[acp] <=> (3R)-3-Hydroxytetradecanoyl-[acyl-carrier protein]. (3R)-3-Hydroxytetradecanoyl-[acyl-carrier protein] + NADP+ <=> 3-Oxotetradecanoyl-[acp] + NADPH + H+ (R04566, EC 1.1.1.100). Catalysed by 3-oxoacyl-[acyl-carrier protein] reductase: KB553_01145, fabG.
(23) (3R)-3-Hydroxytetradecanoyl-[acyl-carrier protein] <=> trans-Tetradec-2-enoyl-[acp]. (3R)-3-Hydroxytetradecanoyl-[acyl-carrier protein] <=> trans-Tetradec-2-enoyl-[acp] + H2O (R04568, EC 4.2.1.59). Catalysed by 3-hydroxyacyl-[acyl-carrier-protein] dehydratase: KB553_13730; UDP-3-O-[3-hydroxymyristoyl] N-acetylglucosamine deacetylase / 3-hydroxyacyl-[acyl-carrier-protein] dehydratase: KB553_10285.
(24) trans-Tetradec-2-enoyl-[acp] <=> Tetradecanoyl-[acp]. Tetradecanoyl-[acp] + NAD+ <=> trans-Tetradec-2-enoyl-[acp] + NADH + H+ (R04966, EC 1.3.1.9). Catalysed by enoyl-[acyl-carrier protein] reductase I: KB553_02160; enoyl-[acyl-carrier protein] reductase II: KB553_21835. Alternatively: Tetradecanoyl-[acp] + NADP+ <=> trans-Tetradec-2-enoyl-[acp] + NADPH + H+ (R04967, EC 1.3.1.10). Catalysed by enoyl-[acyl-carrier protein] reductase I: KB553_02160.
(25) Tetradecanoyl-[acp] + Malonyl-[acyl-carrier protein] <=> 3-Oxohexadecanoyl-[acp]. Tetradecanoyl-[acp] + Malonyl-[acyl-carrier protein] <=> 3-Oxohexadecanoyl-[acp] + CO2 + Acyl-carrier protein (R04968, EC 2.3.1.179, 2.3.1.41). Catalysed by 3-oxoacyl-[acyl-carrier-protein] synthase I: KB553_13765; 3-oxoacyl-[acyl-carrier-protein] synthase II: fabF, KB553_13705.
(26) 3-Oxohexadecanoyl-[acp] <=> (3R)-3-Hydroxypalmitoyl-[acyl-carrier protein]. (3R)-3-Hydroxypalmitoyl-[acyl-carrier protein] + NADP+ <=> 3-Oxohexadecanoyl-[acp] + NADPH + H+ (R04543, EC 1.1.1.100). Catalysed by 3-oxoacyl-[acyl-carrier protein] reductase: KB553_01145, fabG.
(27) (3R)-3-Hydroxypalmitoyl-[acyl-carrier protein] <=> trans-Hexadec-2-enoyl-[acp]. (3R)-3-Hydroxypalmitoyl-[acyl-carrier protein] <=> trans-Hexadec-2-enoyl-[acp] + H2O (R04544, EC 4.2.1.59). Catalysed by 3-hydroxyacyl-[acyl-carrier-protein] dehydratase: KB553_13730; UDP-3-O-[3-hydroxymyristoyl] N-acetylglucosamine deacetylase / 3-hydroxyacyl-[acyl-carrier-protein] dehydratase: KB553_10285.
(28) trans-Hexadec-2-enoyl-[acp] <=> Hexadecanoyl-[acp]. Hexadecanoyl-[acp] + NAD+ <=> trans-Hexadec-2-enoyl-[acp] + NADH + H+ (R04969, EC 1.3.1.9). Catalysed by enoyl-[acyl-carrier protein] reductase I: KB553_02160; enoyl-[acyl-carrier protein] reductase II: KB553_21835. Alternatively: Hexadecanoyl-[acp] + NADP+ <=> trans-Hexadec-2-enoyl-[acp] + NADPH + H+ (R04970, EC 1.3.1.10). Catalysed by enoyl-[acyl-carrier protein] reductase I: KB553_02160.

[Citrate cycle (TCA cycle, Krebs cycle) (module M00009, complete in this genome)]
(1) Acetyl-CoA + Oxaloacetate <=> Citrate. Citrate + CoA <=> Acetyl-CoA + H2O + Oxaloacetate (R00351, EC 2.3.3.1). Catalysed by citrate synthase: KB553_18260.
(2) Citrate <=> Isocitrate. Citrate <=> cis-Aconitate + H2O (R01325, EC 4.2.1.3). Catalysed by aconitate hydratase: KB553_13945; aconitate hydratase 2 / 2-methylisocitrate dehydratase: KB553_13940. Then: Isocitrate <=> cis-Aconitate + H2O (R01900, EC 4.2.1.3). Catalysed by aconitate hydratase: KB553_13945; aconitate hydratase 2 / 2-methylisocitrate dehydratase: KB553_13940. Alternatively: Citrate <=> Isocitrate (R01324, EC 4.2.1.3). Catalysed by aconitate hydratase: KB553_13945; aconitate hydratase 2 / 2-methylisocitrate dehydratase: KB553_13940.
(3) Isocitrate <=> 2-Oxoglutarate. Isocitrate + NADP+ <=> Oxalosuccinate + NADPH + H+ (R01899, EC 1.1.1.42). Catalysed by isocitrate dehydrogenase: KB553_05915. Then: Oxalosuccinate <=> 2-Oxoglutarate + CO2 (R00268, EC 1.1.1.42). Catalysed by isocitrate dehydrogenase: KB553_05915. Alternatively: Isocitrate + NADP+ <=> 2-Oxoglutarate + CO2 + NADPH + H+ (R00267, EC 1.1.1.42). Catalysed by isocitrate dehydrogenase: KB553_05915.
(4) 2-Oxoglutarate + Enzyme N6-(lipoyl)lysine => [Dihydrolipoyllysine-residue succinyltransferase] S-succinyldihydrolipoyllysine. 2-Oxoglutarate + Thiamin diphosphate <=> 3-Carboxy-1-hydroxypropyl-ThPP + CO2 (R00621, EC 1.2.4.2). Catalysed by 2-oxoglutarate dehydrogenase E1 component: KB553_04795. Then: 3-Carboxy-1-hydroxypropyl-ThPP + Enzyme N6-(lipoyl)lysine <=> [Dihydrolipoyllysine-residue succinyltransferase] S-succinyldihydrolipoyllysine + Thiamin diphosphate (R03316, EC 1.2.4.2). Catalysed by 2-oxoglutarate dehydrogenase E1 component: KB553_04795. Alternatively: 2-Oxoglutarate + Enzyme N6-(lipoyl)lysine <=> [Dihydrolipoyllysine-residue succinyltransferase] S-succinyldihydrolipoyllysine + CO2 (R01700, EC 1.2.4.2). Catalysed by 2-oxoglutarate dehydrogenase E1 component: KB553_04795.
(5) [Dihydrolipoyllysine-residue succinyltransferase] S-succinyldihydrolipoyllysine => Succinyl-CoA + Enzyme N6-(dihydrolipoyl)lysine. Succinyl-CoA + Enzyme N6-(dihydrolipoyl)lysine <=> CoA + [Dihydrolipoyllysine-residue succinyltransferase] S-succinyldihydrolipoyllysine (R02570, EC 2.3.1.61). Catalysed by 2-oxoglutarate dehydrogenase E2 component (dihydrolipoamide succinyltransferase): KB553_04700, odhB (KB553_04790).
(6) Enzyme N6-(dihydrolipoyl)lysine <=> Enzyme N6-(lipoyl)lysine. Enzyme N6-(dihydrolipoyl)lysine + NAD+ <=> Enzyme N6-(lipoyl)lysine + NADH + H+ (R07618, EC 1.8.1.4). Catalysed by dihydrolipoyl dehydrogenase: lpdA (KB553_05070), lpdA (KB553_06925).
(7) Succinyl-CoA <=> Succinate. ATP + Succinate + CoA <=> ADP + Orthophosphate + Succinyl-CoA (R00405, EC 6.2.1.5). Catalysed by succinyl-CoA synthetase alpha subunit: sucD (KB553_10265); succinyl-CoA synthetase beta subunit: sucC (KB553_11705). Alternatively: Succinyl-CoA + Acetate <=> Acetyl-CoA + Succinate (R10343, EC 2.8.3.18). Catalysed by succinyl-CoA:acetate CoA-transferase: KB553_20850.
(8) Succinate <=> Fumarate. Quinone + Succinate <=> Hydroquinone + Fumarate (R02164, EC 1.3.5.1). Catalysed by succinate dehydrogenase flavoprotein subunit: KB553_08895, KB553_12760; succinate dehydrogenase iron-sulfur subunit: KB553_08900, KB553_12755; succinate dehydrogenase cytochrome b subunit: KB553_08890, KB553_12765.
(9) Fumarate <=> (S)-Malate. (S)-Malate <=> Fumarate + H2O (R01082, EC 4.2.1.2). Catalysed by fumarate hydratase, class I: KB553_14305; fumarate hydratase, class II: fumC (KB553_14310).
(10) (S)-Malate <=> Oxaloacetate. (S)-Malate + NAD+ <=> Oxaloacetate + NADH + H+ (R00342, EC 1.1.1.37). Catalysed by malate dehydrogenase: KB553_08860. Alternatively: (S)-Malate + Quinone <=> Oxaloacetate + Hydroquinone (R00361, EC 1.1.5.4). Catalysed by malate dehydrogenase (quinone): mqo (KB553_20110).

[Tetrahydrofolate biosynthesis, GTP => THF (module M00126, complete in this genome)]
(1) GTP <=> Formamidopyrimidine nucleoside triphosphate. GTP + H2O <=> Formamidopyrimidine nucleoside triphosphate (R00428, EC 3.5.4.16). Catalysed by GTP cyclohydrolase IA: folE (KB553_18470).
(2) Formamidopyrimidine nucleoside triphosphate <=> 2,5-Diaminopyrimidine nucleoside triphosphate. Formamidopyrimidine nucleoside triphosphate + H2O <=> 2,5-Diaminopyrimidine nucleoside triphosphate + Formate (R05046, EC 3.5.4.16). Catalysed by GTP cyclohydrolase IA: folE.
(3) 2,5-Diaminopyrimidine nucleoside triphosphate <=> 2,5-Diamino-6-(5'-triphosphoryl-3',4'-trihydroxy-2'-oxopentyl)-amino-4-oxopyrimidine (R05048, EC 3.5.4.16). Catalysed by GTP cyclohydrolase IA: folE.
(4) 2,5-Diamino-6-(5'-triphosphoryl-3',4'-trihydroxy-2'-oxopentyl)-amino-4-oxopyrimidine <=> 7,8-Dihydroneopterin 3'-triphosphate. 7,8-Dihydroneopterin 3'-triphosphate + H2O <=> 2,5-Diamino-6-(5'-triphosphoryl-3',4'-trihydroxy-2'-oxopentyl)-amino-4-oxopyrimidine (R04639, EC 3.5.4.16). Catalysed by GTP cyclohydrolase IA: folE.
(5) 7,8-Dihydroneopterin 3'-triphosphate <=> Dihydroneopterin phosphate. Reaction R04638. No gene is listed for this step.
(6) Dihydroneopterin phosphate <=> 7,8-Dihydroneopterin. Reaction R04621. No gene is listed for this step.
  Alternative to steps 5-6: 7,8-Dihydroneopterin 3'-triphosphate <=> 7,8-Dihydroneopterin. 7,8-Dihydroneopterin 3'-triphosphate + 3 H2O <=> 7,8-Dihydroneopterin + 3 Orthophosphate (R04620, EC 3.1.3.1). Catalysed by alkaline phosphatase: KB553_04025, KB553_13400; alkaline phosphatase D: KB553_19785.
(7) 7,8-Dihydroneopterin <=> 6-(Hydroxymethyl)-7,8-dihydropterin. 7,8-Dihydroneopterin <=> Glycolaldehyde + 6-(Hydroxymethyl)-7,8-dihydropterin (R03504, EC 4.1.2.25). Catalysed by 7,8-dihydroneopterin aldolase/epimerase/oxygenase: folB (KB553_11465).
(8) 6-(Hydroxymethyl)-7,8-dihydropterin <=> 6-Hydroxymethyl-7,8-dihydropterin diphosphate. ATP + 6-(Hydroxymethyl)-7,8-dihydropterin <=> AMP + 6-Hydroxymethyl-7,8-dihydropterin diphosphate (R03503, EC 2.7.6.3). Catalysed by 2-amino-4-hydroxy-6-hydroxymethyldihydropteridine diphosphokinase: folK (KB553_11265).
(9) From the product of step 7: 6-(Hydroxymethyl)-7,8-dihydropterin <=> Dihydropteroate. 6-(Hydroxymethyl)-7,8-dihydropterin + 4-Aminobenzoate <=> Dihydropteroate + H2O (R03066, EC 2.5.1.15). Catalysed by dihydropteroate synthase: folP (KB553_22475).
(10) From the product of step 8: 6-Hydroxymethyl-7,8-dihydropterin diphosphate <=> Dihydropteroate. 6-Hydroxymethyl-7,8-dihydropterin diphosphate + 4-Aminobenzoate <=> Diphosphate + Dihydropteroate (R03067, EC 2.5.1.15). Catalysed by dihydropteroate synthase: folP.
(11) Dihydropteroate <=> Dihydrofolate. ATP + Dihydropteroate + L-Glutamate <=> ADP + Orthophosphate + Dihydrofolate (R02237, EC 6.3.2.12, 6.3.2.17). Catalysed by dihydrofolate synthase / folylpolyglutamate synthase: KB553_15975.
(12) Dihydrofolate <=> Tetrahydrofolate. Tetrahydrofolate + NAD+ <=> Dihydrofolate + NADH + H+ (R00936, EC 1.5.1.3). Catalysed by dihydrofolate reductase: KB553_19435. Alternatively: Tetrahydrofolate + NADP+ <=> Dihydrofolate + NADPH + H+ (R00939, EC 1.5.1.3). Catalysed by dihydrofolate reductase: KB553_19435.

[Valine/isoleucine biosynthesis, pyruvate => valine / 2-oxobutanoate => isoleucine (module M00019, complete in this genome)]
(1) Pyruvate <=> (S)-2-Acetolactate. (S)-2-Acetolactate + CO2 <=> 2 Pyruvate (R00226, EC 2.2.1.6). Catalysed by acetolactate synthase I/II/III large subunit: ilvB (KB553_22490); acetolactate synthase I/III small subunit: KB553_22495.
(2) (S)-2-Acetolactate <=> 3-Hydroxy-3-methyl-2-oxobutanoic acid (R05071, EC 1.1.1.86). Catalysed by ketol-acid reductoisomerase: ilvC (KB553_22500).
(3) 3-Hydroxy-3-methyl-2-oxobutanoic acid => (R)-2,3-Dihydroxy-3-methylbutanoate. (R)-2,3-Dihydroxy-3-methylbutanoate + NADP+ <=> 3-Hydroxy-3-methyl-2-oxobutanoic acid + NADPH + H+ (R04440, EC 1.1.1.86). Catalysed by ketol-acid reductoisomerase: ilvC.
  Alternative to steps 2-3: (S)-2-Acetolactate => (R)-2,3-Dihydroxy-3-methylbutanoate. (R)-2,3-Dihydroxy-3-methylbutanoate + NADP+ <=> (S)-2-Acetolactate + NADPH + H+ (R04439, EC 1.1.1.86). Catalysed by ketol-acid reductoisomerase: ilvC.
(4) (R)-2,3-Dihydroxy-3-methylbutanoate <=> 3-Methyl-2-oxobutanoic acid. (R)-2,3-Dihydroxy-3-methylbutanoate <=> 3-Methyl-2-oxobutanoic acid + H2O (R04441, EC 4.2.1.9). Catalysed by dihydroxy-acid dehydratase: ilvD (KB553_22485).
(5) 3-Methyl-2-oxobutanoic acid <=> L-Valine. L-Valine + 2-Oxoglutarate <=> 3-Methyl-2-oxobutanoic acid + L-Glutamate (R01214, EC 2.6.1.42). Catalysed by branched-chain amino acid aminotransferase: KB553_01980, ilvE (KB553_22480).
(6) New starting compound: 2-Oxobutanoate <=> (S)-2-Aceto-2-hydroxybutanoate. Pyruvate + 2-Oxobutanoate <=> (S)-2-Aceto-2-hydroxybutanoate + CO2 (R08648, EC 2.2.1.6). Catalysed by acetolactate synthase I/II/III large subunit: ilvB; acetolactate synthase I/III small subunit: KB553_22495.
(7) (S)-2-Aceto-2-hydroxybutanoate <=> (R)-3-Hydroxy-3-methyl-2-oxopentanoate (R05069, EC 1.1.1.86). Catalysed by ketol-acid reductoisomerase: ilvC.
(8) (R)-3-Hydroxy-3-methyl-2-oxopentanoate => (R)-2,3-Dihydroxy-3-methylpentanoate. (R)-2,3-Dihydroxy-3-methylpentanoate + NADP+ <=> (R)-3-Hydroxy-3-methyl-2-oxopentanoate + NADPH + H+ (R05068, EC 1.1.1.86). Catalysed by ketol-acid reductoisomerase: ilvC.
(9) (R)-2,3-Dihydroxy-3-methylpentanoate <=> (S)-3-Methyl-2-oxopentanoic acid. (R)-2,3-Dihydroxy-3-methylpentanoate <=> (S)-3-Methyl-2-oxopentanoic acid + H2O (R05070, EC 4.2.1.9). Catalysed by dihydroxy-acid dehydratase: ilvD.
(10) (S)-3-Methyl-2-oxopentanoic acid <=> L-Isoleucine. L-Isoleucine + 2-Oxoglutarate <=> (S)-3-Methyl-2-oxopentanoic acid + L-Glutamate (R02199, EC 2.6.1.42). Catalysed by branched-chain amino acid aminotransferase: KB553_01980, ilvE.

[De novo purine biosynthesis, PRPP + glutamine => IMP (module M00048, complete in this genome)]
(1) 5-Phospho-alpha-D-ribose 1-diphosphate + L-Glutamine <=> 5-Phosphoribosylamine. 5-Phosphoribosylamine + Diphosphate + L-Glutamate <=> L-Glutamine + 5-Phospho-alpha-D-ribose 1-diphosphate + H2O (R01072, EC 2.4.2.14). Catalysed by amidophosphoribosyltransferase: purF (KB553_03425).
(2) 5-Phosphoribosylamine <=> 5'-Phosphoribosylglycinamide. ATP + 5-Phosphoribosylamine + Glycine <=> ADP + Orthophosphate + 5'-Phosphoribosylglycinamide (R04144, EC 6.3.4.13). Catalysed by phosphoribosylamine---glycine ligase: purD (KB553_00180).
(3) 5'-Phosphoribosylglycinamide <=> 5'-Phosphoribosyl-N-formylglycinamide. 10-Formyltetrahydrofolate + 5'-Phosphoribosylglycinamide <=> Tetrahydrofolate + 5'-Phosphoribosyl-N-formylglycinamide (R04325, EC 2.1.2.2). Catalysed by phosphoribosylglycinamide formyltransferase 1: purN (KB553_00170).
(4) 5'-Phosphoribosyl-N-formylglycinamide <=> 2-(Formamido)-N1-(5'-phosphoribosyl)acetamidine. ATP + 5'-Phosphoribosyl-N-formylglycinamide + L-Glutamine + H2O <=> ADP + Orthophosphate + 2-(Formamido)-N1-(5'-phosphoribosyl)acetamidine + L-Glutamate (R04463, EC 6.3.5.3). Catalysed by phosphoribosylformylglycinamidine synthase: KB553_06100.
(5) 2-(Formamido)-N1-(5'-phosphoribosyl)acetamidine <=> Aminoimidazole ribotide. ATP + 2-(Formamido)-N1-(5'-phosphoribosyl)acetamidine <=> ADP + Orthophosphate + Aminoimidazole ribotide (R04208, EC 6.3.3.1). Catalysed by phosphoribosylformylglycinamidine cyclo-ligase: purM (KB553_00165).
(6) Aminoimidazole ribotide <=> 5-Carboxyamino-1-(5-phospho-D-ribosyl)imidazole. ATP + Aminoimidazole ribotide + HCO3- <=> ADP + Orthophosphate + 5-Carboxyamino-1-(5-phospho-D-ribosyl)imidazole (R07404, EC 6.3.4.18). Catalysed by 5-(carboxyamino)imidazole ribonucleotide synthase: KB553_07965.
(7) 5-Carboxyamino-1-(5-phospho-D-ribosyl)imidazole <=> 1-(5-Phospho-D-ribosyl)-5-amino-4-imidazolecarboxylate (R07405, EC 5.4.99.18). Catalysed by 5-(carboxyamino)imidazole ribonucleotide mutase: purE (KB553_07930).
(8) 1-(5-Phospho-D-ribosyl)-5-amino-4-imidazolecarboxylate <=> 1-(5'-Phosphoribosyl)-5-amino-4-(N-succinocarboxamide)-imidazole. ATP + 1-(5-Phospho-D-ribosyl)-5-amino-4-imidazolecarboxylate + L-Aspartate <=> ADP + Orthophosphate + 1-(5'-Phosphoribosyl)-5-amino-4-(N-succinocarboxamide)-imidazole (R04591, EC 6.3.2.6). Catalysed by phosphoribosylaminoimidazole-succinocarboxamide synthase: KB553_03420.
(9) 1-(5'-Phosphoribosyl)-5-amino-4-(N-succinocarboxamide)-imidazole <=> 1-(5'-Phosphoribosyl)-5-amino-4-imidazolecarboxamide. 1-(5'-Phosphoribosyl)-5-amino-4-(N-succinocarboxamide)-imidazole <=> Fumarate + 1-(5'-Phosphoribosyl)-5-amino-4-imidazolecarboxamide (R04559, EC 4.3.2.2). Catalysed by adenylosuccinate lyase: purB (KB553_06115).
(10) 1-(5'-Phosphoribosyl)-5-amino-4-imidazolecarboxamide <=> 1-(5'-Phosphoribosyl)-5-formamido-4-imidazolecarboxamide. 10-Formyltetrahydrofolate + 1-(5'-Phosphoribosyl)-5-amino-4-imidazolecarboxamide <=> Tetrahydrofolate + 1-(5'-Phosphoribosyl)-5-formamido-4-imidazolecarboxamide (R04560, EC 2.1.2.3). Catalysed by phosphoribosylaminoimidazolecarboxamide formyltransferase / IMP cyclohydrolase: purH (KB553_00175).
(11) 1-(5'-Phosphoribosyl)-5-formamido-4-imidazolecarboxamide <=> IMP. IMP + H2O <=> 1-(5'-Phosphoribosyl)-5-formamido-4-imidazolecarboxamide (R01127, EC 3.5.4.10). Catalysed by phosphoribosylaminoimidazolecarboxamide formyltransferase / IMP cyclohydrolase: purH.

[Heme biosynthesis, plants and bacteria, glutamate => heme (module M00121, complete in this genome)]
(1) L-Glutamate <=> L-Glutamyl-tRNA(Glu). tRNA(Glu) + L-Glutamate + ATP <=> L-Glutamyl-tRNA(Glu) + Diphosphate + AMP (R05578, EC 6.1.1.17, 6.1.1.24). Catalysed by glutamyl-tRNA synthetase: gltX (KB553_13145).
(2) L-Glutamyl-tRNA(Glu) <=> (S)-4-Amino-5-oxopentanoate. L-Glutamyl-tRNA(Glu) + NADPH + H+ <=> (S)-4-Amino-5-oxopentanoate + tRNA(Glu) + NADP+ (R04109, EC 1.2.1.70). Catalysed by glutamyl-tRNA reductase: hemA (KB553_16790).
(3) (S)-4-Amino-5-oxopentanoate <=> 5-Aminolevulinate. 5-Aminolevulinate <=> (S)-4-Amino-5-oxopentanoate (R02272, EC 5.4.3.8). Catalysed by glutamate-1-semialdehyde 2,1-aminomutase: hemL (KB553_08660).
(4) 5-Aminolevulinate <=> Porphobilinogen. 2 5-Aminolevulinate <=> Porphobilinogen + 2 H2O (R00036, EC 4.2.1.24). Catalysed by porphobilinogen synthase: hemB (KB553_10240).
(5) Porphobilinogen <=> Hydroxymethylbilane. 4 Porphobilinogen + H2O <=> Hydroxymethylbilane + 4 Ammonia (R00084, EC 2.5.1.61). Catalysed by hydroxymethylbilane synthase: hemC (KB553_16785).
(6) Hydroxymethylbilane <=> Uroporphyrinogen III. Hydroxymethylbilane <=> Uroporphyrinogen III + H2O (R03165, EC 4.2.1.75). Catalysed by uroporphyrinogen-III synthase: KB553_16780, KB553_17115.
(7) Uroporphyrinogen III <=> Coproporphyrinogen III. Uroporphyrinogen III <=> Coproporphyrinogen III + 4 CO2 (R03197, EC 4.1.1.37). Catalysed by uroporphyrinogen decarboxylase: hemE (KB553_16775).
(8) Coproporphyrinogen III <=> Protoporphyrinogen IX. Coproporphyrinogen III + Oxygen <=> Protoporphyrinogen IX + 2 CO2 + 2 H2O (R03220, EC 1.3.3.3). Catalysed by coproporphyrinogen III oxidase: hemF (KB553_09710). Alternatively: Coproporphyrinogen III + 2 S-Adenosyl-L-methionine <=> Protoporphyrinogen IX + 2 CO2 + 2 L-Methionine + 2 5'-Deoxyadenosine (R06895, EC 1.3.98.3). Catalysed by oxygen-independent coproporphyrinogen III oxidase: hemN (KB553_00315).
(9) Protoporphyrinogen IX <=> Protoporphyrin. Protoporphyrinogen IX + 3 Acceptor <=> Protoporphyrin + 3 Reduced acceptor (R12605, EC 1.3.99.-). Catalysed by protoporphyrinogen IX oxidase: KB553_23015.
(10) Protoporphyrin <=> Heme. Protoporphyrin + Fe2+ <=> Heme + 2 H+ (R00310, EC 4.98.1.1). Catalysed by protoporphyrin/coproporphyrin ferrochelatase: hemH (KB553_05495), hemH (KB553_11340).

[Histidine biosynthesis, PRPP => histidine (module M00026, complete in this genome)]
(1) 5-Phospho-alpha-D-ribose 1-diphosphate <=> 1-(5-Phospho-D-ribosyl)-ATP. 1-(5-Phospho-D-ribosyl)-ATP + Diphosphate <=> ATP + 5-Phospho-alpha-D-ribose 1-diphosphate (R01071, EC 2.4.2.17). Catalysed by ATP phosphoribosyltransferase: hisG (KB553_03190).
(2) 1-(5-Phospho-D-ribosyl)-ATP <=> Phosphoribosyl-AMP. 1-(5-Phospho-D-ribosyl)-ATP + H2O <=> Phosphoribosyl-AMP + Diphosphate (R04035, EC 3.6.1.31). Catalysed by phosphoribosyl-AMP cyclohydrolase / phosphoribosyl-ATP pyrophosphohydrolase: hisIE (KB553_03225).
(3) Phosphoribosyl-AMP <=> 5-(5-Phospho-D-ribosylaminoformimino)-1-(5-phosphoribosyl)-imidazole-4-carboxamide. Phosphoribosyl-AMP + H2O <=> 5-(5-Phospho-D-ribosylaminoformimino)-1-(5-phosphoribosyl)-imidazole-4-carboxamide (R04037, EC 3.5.4.19). Catalysed by phosphoribosyl-AMP cyclohydrolase / phosphoribosyl-ATP pyrophosphohydrolase: hisIE.
(4) 5-(5-Phospho-D-ribosylaminoformimino)-1-(5-phosphoribosyl)-imidazole-4-carboxamide <=> N-(5'-Phospho-D-1'-ribulosylformimino)-5-amino-1-(5''-phospho-D-ribosyl)-4-imidazolecarboxamide (R04640, EC 5.3.1.16). Catalysed by phosphoribosylformimino-5-aminoimidazole carboxamide ribotide isomerase: hisA (KB553_03215).
(5) N-(5'-Phospho-D-1'-ribulosylformimino)-5-amino-1-(5''-phospho-D-ribosyl)-4-imidazolecarboxamide <=> D-erythro-1-(Imidazol-4-yl)glycerol 3-phosphate. N-(5'-Phospho-D-1'-ribulosylformimino)-5-amino-1-(5''-phospho-D-ribosyl)-4-imidazolecarboxamide + L-Glutamine <=> D-erythro-1-(Imidazol-4-yl)glycerol 3-phosphate + 1-(5'-Phosphoribosyl)-5-amino-4-imidazolecarboxamide + L-Glutamate (R04558, EC 4.3.2.10). Catalysed by imidazole glycerol-phosphate synthase subunit HisF: hisF (KB553_03220); imidazole glycerol-phosphate synthase subunit HisH: hisH (KB553_03210).
(6) D-erythro-1-(Imidazol-4-yl)glycerol 3-phosphate <=> 3-(Imidazol-4-yl)-2-oxopropyl phosphate. D-erythro-1-(Imidazol-4-yl)glycerol 3-phosphate <=> 3-(Imidazol-4-yl)-2-oxopropyl phosphate + H2O (R03457, EC 4.2.1.19). Catalysed by imidazoleglycerol-phosphate dehydratase / histidinol-phosphatase: hisB (KB553_03205).
(7) 3-(Imidazol-4-yl)-2-oxopropyl phosphate <=> L-Histidinol phosphate. L-Histidinol phosphate + 2-Oxoglutarate <=> 3-(Imidazol-4-yl)-2-oxopropyl phosphate + L-Glutamate (R03243, EC 2.6.1.9). Catalysed by histidinol-phosphate aminotransferase: hisC (KB553_03200).
(8) L-Histidinol phosphate <=> L-Histidinol. L-Histidinol phosphate + H2O <=> L-Histidinol + Orthophosphate (R03013, EC 3.1.3.15). Catalysed by imidazoleglycerol-phosphate dehydratase / histidinol-phosphatase: hisB.
(9) L-Histidinol <=> L-Histidinal. L-Histidinol + NAD+ <=> L-Histidinal + NADH + H+ (R03012, EC 1.1.1.23). Catalysed by histidinol dehydrogenase: hisD (KB553_03195).
(10) L-Histidinal <=> L-Histidine. L-Histidinal + H2O + NAD+ <=> L-Histidine + NADH + H+ (R01163, EC 1.1.1.23). Catalysed by histidinol dehydrogenase: hisD.

[Glycolysis (Embden-Meyerhof pathway), glucose => pyruvate (module M00001, complete in this genome)]
(1) alpha-D-Glucose <=> alpha-D-Glucose 6-phosphate. ATP + alpha-D-Glucose <=> ADP + alpha-D-Glucose 6-phosphate (R01786, EC 2.7.1.2). Catalysed by glucokinase: KB553_22285; glucokinase: KB553_14825.
(2) alpha-D-Glucose 6-phosphate <=> D-Fructose 6-phosphate (R13199, EC 5.3.1.9). Catalysed by glucose-6-phosphate isomerase: pgi (KB553_14165).
(3) D-Fructose 6-phosphate <=> D-Fructose 1,6-bisphosphate. ATP + D-Fructose 6-phosphate <=> ADP + D-Fructose 1,6-bisphosphate (R00756, EC 2.7.1.11). Catalysed by 6-phosphofructokinase 1: pfkA (KB553_11775).
(4) D-Fructose 1,6-bisphosphate <=> Glycerone phosphate + D-Glyceraldehyde 3-phosphate (R01068, EC 4.1.2.13). Catalysed by fructose-bisphosphate aldolase, class II: fbaA (KB553_16065).
(5) Glycerone phosphate <=> D-Glyceraldehyde 3-phosphate. D-Glyceraldehyde 3-phosphate <=> Glycerone phosphate (R01015, EC 5.3.1.1). Catalysed by triosephosphate isomerase (TIM): tpiA (KB553_22440).
(6) D-Glyceraldehyde 3-phosphate <=> 3-Phospho-D-glyceroyl phosphate. D-Glyceraldehyde 3-phosphate + Orthophosphate + NAD+ <=> 3-Phospho-D-glyceroyl phosphate + NADH + H+ (R01061, EC 1.2.1.12). Catalysed by glyceraldehyde 3-phosphate dehydrogenase (phosphorylating): gap (KB553_11780).
(7) 3-Phospho-D-glyceroyl phosphate <=> 3-Phospho-D-glycerate. ATP + 3-Phospho-D-glycerate <=> ADP + 3-Phospho-D-glyceroyl phosphate (R01512, EC 2.7.2.3). Catalysed by phosphoglycerate kinase: KB553_15315.
(8) 3-Phospho-D-glycerate <=> 2-Phospho-D-glycerate. 2-Phospho-D-glycerate <=> 3-Phospho-D-glycerate (R01518, EC 5.4.2.11, 5.4.2.12). Catalysed by 2,3-bisphosphoglycerate-dependent phosphoglycerate mutase: KB553_03615; 2,3-bisphosphoglycerate-independent phosphoglycerate mutase: gpmI (KB553_02250).
(9) 2-Phospho-D-glycerate <=> Phosphoenolpyruvate. 2-Phospho-D-glycerate <=> Phosphoenolpyruvate + H2O (R00658, EC 4.2.1.11). Catalysed by enolase 1/2/3: eno (KB553_18255).
(10) Phosphoenolpyruvate <=> Pyruvate. ATP + Pyruvate <=> ADP + Phosphoenolpyruvate (R00200, EC 2.7.1.40). Catalysed by pyruvate kinase: pyk (KB553_12680).

[Deoxyribonucleotide biosynthesis, ADP/GDP/CDP/UDP => dATP/dGTP/dCTP/dUTP (module M00053, complete in this genome)]
(1) ADP <=> dADP. dADP + Thioredoxin disulfide + H2O <=> Thioredoxin + ADP (R02017, EC 1.17.4.1). Catalysed by ribonucleoside-diphosphate reductase alpha chain: KB553_10500; ribonucleoside-diphosphate reductase beta chain: KB553_10490.
(2) dADP <=> dATP. ATP + dADP <=> ADP + dATP (R01137, EC 2.7.4.6). Catalysed by nucleoside-diphosphate kinase: KB553_01930.
(3) New starting compound: GDP <=> dGDP. dGDP + Thioredoxin disulfide + H2O <=> GDP + Thioredoxin (R02019, EC 1.17.4.1). Catalysed by ribonucleoside-diphosphate reductase alpha chain: KB553_10500; ribonucleoside-diphosphate reductase beta chain: KB553_10490.
(4) dGDP <=> dGTP. ATP + dGDP <=> ADP + dGTP (R01857, EC 2.7.4.6). Catalysed by nucleoside-diphosphate kinase: KB553_01930.
(5) New starting compound: CDP <=> dCDP. dCDP + Thioredoxin disulfide + H2O <=> Thioredoxin + CDP (R02024, EC 1.17.4.1). Catalysed by ribonucleoside-diphosphate reductase alpha chain: KB553_10500; ribonucleoside-diphosphate reductase beta chain: KB553_10490.
